Acylglycerides metabolism in Homo sapiens
Subsystem of blankName (saracardoso/Metabolic_Models), a genome-scale metabolic model of Homo sapiens. It holds 21 reactions and 39 genes.

1. MAR00001, EC 3.1.1.34, 3.1.1.23
   chylomicron → chylomicron remnant + 77243 TAG-chylomicron pool  (extracellular)
   Genes: MGLL or ABHD12 or SDC1 or HSPG2 or ABHD6 or LPL or GPIHBP1
   Evidence: PMID 3942763, 1279089, 5057882, 8728311, 16200213 Closed in the default model.

2. MAR00002, EC 3.1.1.34
   H2O + TAG-chylomicron pool → 1,2-diacylglycerol-chylomicron pool + fatty acid-chylomicron pool  (extracellular)
   Genes: LPL Closed in the default model.

3. MAR00003, EC 3.1.1.3
   1,2-diacylglycerol-chylomicron pool + H2O → 1-acylglycerol-chylomicron pool + fatty acid-chylomicron pool  (extracellular)
   Genes: PNPLA4 or LIPE or PNPLA3 or LIPG or AADAC or DAGLA or DAGLB or LIPC or CEL or PNLIP or PNPLA2 or LIPF or PNLIPRP1 or PNLIPRP3 or PNLIPRP2
   Evidence: PMID 11040182, 1379598, 11812220, 15224187 Closed in the default model.

4. MAR00005, EC 3.1.1.23
   1-acylglycerol-chylomicron pool + H2O → glycerol + fatty acid-chylomicron pool  (cytosol)
   Genes: MGLL or ABHD12 or ABHD6
   Evidence: PMID 2318975, 15272052, 8526865, 889853, 9341166 Closed in the default model.

5. MAR00449, EC 1.1.5.3
   FAD + sn-glycerol-3-phosphate → DHAP + FADH2  (mitochondria)
   Genes: GPD2
   Evidence: PMID 7821823, 8687421, 8163052 Closed in the default model.

6. MAR00668, EC 3.1.1.3
   1,2-diacylglycerol-LD-PI pool + H2O → 1-acylglycerol-LD-PI pool + H+ + fatty acid pool  (cytosol)
   Genes: PNPLA4 or LIPE or PNPLA3 or LIPG or AADAC or DAGLA or DAGLB or LIPC or CEL or PNLIP or PNPLA2 or LIPF or PNLIPRP1 or PNLIPRP3 or PNLIPRP2
   Evidence: PMID 11812220, 15224187 Closed in the default model.

7. MAR00683, EC 3.1.1.23
   1-acylglycerol-LD-PI pool + H2O → glycerol + H+ + fatty acid pool  (cytosol)
   Genes: MGLL or ABHD12 or ABHD6
   Evidence: PMID 15272052, 8526865, 889853, 9341166 Closed in the default model.

8. MAR00669, EC 3.1.1.3
   1,2-diacylglycerol-LD-PC pool + H2O → 1-acylglycerol-LD-PC pool + H+ + fatty acid pool  (cytosol)
   Genes: PNPLA4 or LIPE or PNPLA3 or LIPG or AADAC or DAGLA or DAGLB or LIPC or CEL or PNLIP or PNPLA2 or LIPF or PNLIPRP1 or PNLIPRP3 or PNLIPRP2
   Evidence: PMID 11812220, 15224187 Closed in the default model.

9. MAR00680, EC 3.1.1.23
   1-acylglycerol-LD-PC pool + H2O → glycerol + H+ + fatty acid pool  (cytosol)
   Genes: MGLL or ABHD12 or ABHD6
   Evidence: PMID 15272052, 8526865, 889853, 9341166 Closed in the default model.

10. MAR00670, EC 3.1.1.3
   1,2-diacylglycerol-LD-PE pool + H2O → 1-acylglycerol-LD-PE pool + H+ + fatty acid pool  (cytosol)
   Genes: PNPLA4 or LIPE or PNPLA3 or LIPG or AADAC or DAGLA or DAGLB or LIPC or CEL or PNLIP or PNPLA2 or LIPF or PNLIPRP1 or PNLIPRP3 or PNLIPRP2
   Evidence: PMID 11812220, 15224187

11. MAR00681, EC 3.1.1.23
   1-acylglycerol-LD-PE pool + H2O → glycerol + H+ + fatty acid pool  (cytosol)
   Genes: MGLL or ABHD12 or ABHD6
   Evidence: PMID 15272052, 8526865, 889853, 9341166

12. MAR00671, EC 3.1.1.3
   1,2-diacylglycerol-LD-PS pool + H2O → 1-acylglycerol-LD-PS pool + H+ + fatty acid pool  (cytosol)
   Genes: PNPLA4 or LIPE or PNPLA3 or LIPG or AADAC or DAGLA or DAGLB or LIPC or CEL or PNLIP or PNPLA2 or LIPF or PNLIPRP1 or PNLIPRP3 or PNLIPRP2
   Evidence: PMID 11812220, 15224187 Closed in the default model.

13. MAR00682, EC 3.1.1.23
   1-acylglycerol-LD-PS pool + H2O → glycerol + H+ + fatty acid pool  (cytosol)
   Genes: MGLL or ABHD12 or ABHD6
   Evidence: PMID 15272052, 8526865, 889853, 9341166 Closed in the default model.

14. MAR00672, EC 3.1.1.3
   1,2-diacylglycerol-LD-SM pool + H2O → 1-acylglycerol-LD-SM pool + H+ + fatty acid pool  (cytosol)
   Genes: PNPLA4 or LIPE or PNPLA3 or LIPG or AADAC or DAGLA or DAGLB or LIPC or CEL or PNLIP or PNPLA2 or LIPF or PNLIPRP1 or PNLIPRP3 or PNLIPRP2
   Evidence: PMID 11812220, 15224187 Closed in the default model.

15. MAR00684, EC 3.1.1.23
   1-acylglycerol-LD-SM pool + H2O → glycerol + H+ + fatty acid pool  (cytosol)
   Genes: MGLL or ABHD12 or ABHD6
   Evidence: PMID 15272052, 8526865, 889853, 9341166 Closed in the default model.

16. MAR07588, EC 2.3.1.42
   DHAP + acyl-CoA pool → acylglycerone-phosphate + CoA  (cytosol)
   Genes: GNPAT

17. MAR00604, EC 2.7.1.107
   1,2-diacylglycerol-LD-TAG pool + ATP → ADP + H+ + phosphatidate-LD-TAG pool  (cytosol)
   Genes: DGKG or DGKA or DGKD or DGKH or DGKB or DGKQ or DGKZ or DGKE or DGKI or DGKK Closed in the default model.

18. MAR00605, EC 2.3.1.20, 2.3.1.22
   1,2-diacylglycerol-LD-TAG pool + acyl-CoA pool → CoA + TAG-LD pool  (cytosol)
   Genes: DGAT2 or MOGAT3 or MOGAT1 or MOGAT2 or DGAT1
   Evidence: PMID 9789033 Closed in the default model.

19. MAR00665, EC 3.1.1.3
   H2O + TAG-LD pool → 1,2-diacylglycerol-LD-TAG pool + H+ + fatty acid pool  (cytosol)
   Genes: PNPLA4 or LIPE or PNPLA3 or LIPG or AADAC or DAGLA or DAGLB or LIPC or CEL or PNLIP or PNPLA2 or LIPF or PNLIPRP1 or PNLIPRP3 or PNLIPRP2
   Evidence: PMID 11812220, 15224187 Closed in the default model.

20. MAR00667, EC 3.1.1.3
   1,2-diacylglycerol-LD-TAG pool + H2O → 1-acylglycerol-LD-TG1 pool + H+ + fatty acid pool  (cytosol)
   Genes: PNPLA4 or LIPE or PNPLA3 or LIPG or AADAC or DAGLA or DAGLB or LIPC or CEL or PNLIP or PNPLA2 or LIPF or PNLIPRP1 or PNLIPRP3 or PNLIPRP2
   Evidence: PMID 11812220, 15224187 Closed in the default model.

21. MAR00679, EC 3.1.1.23
   1-acylglycerol-LD-TG1 pool + H2O → glycerol + H+ + fatty acid pool  (cytosol)
   Genes: MGLL or ABHD12 or ABHD6
   Evidence: PMID 15272052, 8526865, 889853, 9341166 Closed in the default model.